# Nucleotide excision repair - Campylobacter jejuni subsp. jejuni S3
KEGG pathway cjs03420
Organism: Campylobacter jejuni subsp. jejuni S3 (Prokaryotes > Bacteria > Campylobacterota > Campylobacter)
Derived from the reference map by orthology, which does not show that the pathway is active here.
Class: Genetic Information Processing > Replication and repair

Nucleotide excision repair (NER) is a mechanism to recognize and repair bulky DNA damage caused by compounds, environmental carcinogens, and exposure to UV-light. In humans hereditary defects in the NER pathway are linked to at least three diseases: xeroderma pigmentosum (XP), Cockayne syndrome (CS), and trichothiodystrophy (TTD). The repair of damaged DNA involves at least 30 polypeptides within two different sub-pathways of NER known as transcription-coupled repair (TCR-NER) and global genome repair (GGR-NER). TCR refers to the expedited repair of lesions located in the actively transcribed strand of genes by RNA polymerase II (RNAP II). In GGR-NER the first step of damage recognition involves XPC-hHR23B complex together with XPE complex (in prokaryotes, uvrAB complex). The following steps of GGR-NER and TCR-NER are similar.

## Genes
mfd (CJS3_1132): Transcription-repair coupling factor [K03723; EC 5.6.2.4]
uvrA (CJS3_0333): Excinuclease ABC subunit A [K03701]
uvrB (CJS3_0675): Excinuclease ABC subunit B [K03702]
uvrC (CJS3_1291): Excinuclease ABC subunit C [K03703]
CJS3_0825: ATP-dependent DNA helicase UvrD/PcrA/Rep, epsilon proteobacterial type 1 [K03657; EC 5.6.2.4]
CJS3_1148: ATP-dependent DNA helicase UvrD/PcrA/Rep, epsilon proteobacterial type 2 [K03657; EC 5.6.2.4]
ligA (CJS3_0576): DNA ligase [K01972; EC 6.5.1.2]
